One subsystem of AGORA2 Staphylococcus epidermidis NIHLM037, a genome-scale metabolic model of Staphylococcus epidermidis NIHLM037, version 2.01: 4 reactions and 2 genes.

1. Coniferyl aldehyde:NADP oxidoreductase
   Coniferaldehyde + H2O + NADP+ ⇌ Ferulate + 2 H+ + NADPH  (cytosol)
   Genes: HMPREF9984_RS05770 or WP_002491788.1

2. Coniferyl aldehyde:NAD oxidoreductase
   Coniferaldehyde + H2O + NAD+ ⇌ Ferulate + 2 H+ + NADH  (cytosol)
   Genes: WP_002491788.1 or HMPREF9984_RS05770

3. sinapoyl aldehyde:NADP oxidoreductase
   H2O + NADP+ + Sinapaldehyde ⇌ 2 H+ + NADPH + Sinapate  (cytosol)
   Genes: WP_002491788.1 or HMPREF9984_RS05770

4. sinapoyl aldehyde:NAD oxidoreductase
   H2O + NAD+ + Sinapaldehyde ⇌ 2 H+ + NADH + Sinapate  (cytosol)
   Genes: HMPREF9984_RS05770 or WP_002491788.1

Genes: HMPREF9984_RS05770, WP_002491788.1

Subsystem: Phenylpropanoid biosynthesis